Pathway: Teichoic acid biosynthesis - Xanthomonas oryzae pv. oryzicola CFBP7342
KEGG pathway xoz00552
Organism: Xanthomonas oryzae pv. oryzicola CFBP7342 (Prokaryotes > Bacteria > other Gammaproteobacteria > Xanthomonas)
Derived from the reference map by orthology, which does not show that the pathway is active here.
Only part of this genome's gene assignments is listed here.
Class: Metabolism > Glycan biosynthesis and metabolism

Teichoic acids (TAs) are a class of cell surface glycopolymers found in the cell wall of Gram-positive bacteria. They are anionic polymers consisting of glycerol phosphate (GroP) or ribitol phosphate (RboP) repeat units linked by phosphodiester bonds. There are two types of teichoic acids: wall teichoic acid (WTA), which is attached to peptidoglycan by a disaccharide linkage unit, and lipoteichoic acid (LTA), which is attached to the plasma membrane by the Glc-DAG anchor. The repat units of both WTA and LTA may further be modified by glycosyl residues and/or D-alanine esters, generating structural variations.

Reactions:
* di-trans,poly-cis-Undecaprenyl diphosphate => di-trans,poly-cis-Undecaprenyl phosphate. di-trans,poly-cis-Undecaprenyl diphosphate + H2O <=> di-trans,poly-cis-Undecaprenyl phosphate + Orthophosphate (R05627, EC 3.6.1.27). Catalysed by undecaprenyl-diphosphatase: BE73_23215; undecaprenyl-diphosphatase: BE73_18895.
